Biosynthesis of cofactors - Variovorax sp. PAMC 28711
KEGG pathway vaa01240
Organism: Variovorax sp. PAMC 28711 (Prokaryotes > Bacteria > Betaproteobacteria > Variovorax)
Projected from a reference pathway through KEGG orthologs, so not all of it need apply to this organism.
Class: Pathway map

Heme biosynthesis, plants and bacteria, glutamate => heme (module M00121, complete in this genome):
1. L-Glutamate => L-Glutamyl-tRNA(Glu). tRNA(Glu) + L-Glutamate + ATP <=> L-Glutamyl-tRNA(Glu) + Diphosphate + AMP (R05578, EC 6.1.1.17). Catalysed by glutamyl-tRNA synthetase: AX767_03875.
2. L-Glutamyl-tRNA(Glu) => (S)-4-Amino-5-oxopentanoate. L-Glutamyl-tRNA(Glu) + NADPH + H+ <=> (S)-4-Amino-5-oxopentanoate + tRNA(Glu) + NADP+ (R04109, EC 1.2.1.70). Catalysed by glutamyl-tRNA reductase: AX767_05160.
3. (S)-4-Amino-5-oxopentanoate => 5-Aminolevulinate. 5-Aminolevulinate <=> (S)-4-Amino-5-oxopentanoate (R02272, EC 5.4.3.8). Catalysed by glutamate-1-semialdehyde 2,1-aminomutase: AX767_13685.
4. 5-Aminolevulinate => Porphobilinogen. 2 5-Aminolevulinate <=> Porphobilinogen + 2 H2O (R00036, EC 4.2.1.24). Catalysed by porphobilinogen synthase: AX767_09020.
5. Porphobilinogen => Hydroxymethylbilane. 4 Porphobilinogen + H2O <=> Hydroxymethylbilane + 4 Ammonia (R00084, EC 2.5.1.61). Catalysed by hydroxymethylbilane synthase: AX767_14930.
6. Hydroxymethylbilane => Uroporphyrinogen III. Hydroxymethylbilane <=> Uroporphyrinogen III + H2O (R03165, EC 4.2.1.75). Catalysed by uroporphyrinogen-III synthase: AX767_14935.
7. Uroporphyrinogen III => Coproporphyrinogen III. Uroporphyrinogen III <=> Coproporphyrinogen III + 4 CO2 (R03197, EC 4.1.1.37). Catalysed by uroporphyrinogen decarboxylase: AX767_12880.
8. Coproporphyrinogen III => Protoporphyrinogen IX. Coproporphyrinogen III + Oxygen <=> Protoporphyrinogen IX + 2 CO2 + 2 H2O (R03220, EC 1.3.3.3). Catalysed by coproporphyrinogen III oxidase: AX767_19285.
9. Protoporphyrinogen IX => Protoporphyrin. Protoporphyrinogen IX + 3 Acceptor <=> Protoporphyrin + 3 Reduced acceptor (R12605, EC 1.3.99.-). Catalysed by protoporphyrinogen IX oxidase: AX767_09015.
10. Protoporphyrin => Heme. Protoporphyrin + Fe2+ <=> Heme + 2 H+ (R00310, EC 4.98.1.1). Catalysed by protoporphyrin/coproporphyrin ferrochelatase: AX767_18345.

Cobalamin biosynthesis, cobyrinate a,c-diamide => cobalamin (module M00122, complete in this genome):
1. Cob(II)yrinate a,c diamide => Adenosyl cobyrinate a,c diamide. 2 ATP + 2 Cob(II)yrinate a,c diamide + [Reduced NADPH---hemoprotein reductase] <=> 2 Triphosphate + 2 Adenosyl cobyrinate a,c diamide + [Oxidized NADPH---hemoprotein reductase] (R12184, EC 2.5.1.17). Catalysed by cob(I)alamin adenosyltransferase: AX767_10225; cob(I)alamin adenosyltransferase: AX767_18585.
2. Adenosyl cobyrinate a,c diamide => Adenosyl cobyrinate hexaamide. Adenosyl cobyrinate a,c diamide + 4 L-Glutamine + 4 ATP + 4 H2O <=> Adenosyl cobyrinate hexaamide + 4 L-Glutamate + 4 Orthophosphate + 4 ADP (R05225, EC 6.3.5.10). Catalysed by adenosylcobyric acid synthase: AX767_18660.
3. Adenosyl cobyrinate hexaamide => Adenosyl cobinamide. ATP + Adenosyl cobyrinate hexaamide + (R)-1-Aminopropan-2-ol <=> ADP + Orthophosphate + Adenosyl cobinamide (R07302, EC 6.3.1.10). Catalysed by adenosylcobinamide-phosphate synthase: AX767_15545, AX767_18605.
4. Adenosyl cobinamide => Adenosyl cobinamide phosphate. Adenosyl cobinamide + ATP <=> Adenosyl cobinamide phosphate + ADP (R05221, EC 2.7.1.156). Catalysed by adenosylcobinamide kinase / adenosylcobinamide-phosphate guanylyltransferase: AX767_18565. Alternatively: Adenosyl cobinamide + GTP <=> Adenosyl cobinamide phosphate + GDP (R06558, EC 2.7.1.156). Catalysed by adenosylcobinamide kinase / adenosylcobinamide-phosphate guanylyltransferase: AX767_18565.
Alternative to steps 3-4: Adenosyl cobyrinate hexaamide => Adenosyl cobinamide phosphate. Adenosyl cobyrinate hexaamide + D-1-Aminopropan-2-ol O-phosphate + ATP <=> Adenosyl cobinamide phosphate + ADP + Orthophosphate (R06529, EC 6.3.1.10). Catalysed by adenosylcobinamide-phosphate synthase: AX767_15545, AX767_18605.
5. Adenosyl cobinamide phosphate => Adenosine-GDP-cobinamide. Adenosyl cobinamide phosphate + GTP <=> Adenosine-GDP-cobinamide + Diphosphate (R05222, EC 2.7.7.62). Catalysed by adenosylcobinamide kinase / adenosylcobinamide-phosphate guanylyltransferase: AX767_18565.
6. New starting compound: Dimethylbenzimidazole => N1-(5-Phospho-alpha-D-ribosyl)-5,6-dimethylbenzimidazole. Nicotinate D-ribonucleotide + Dimethylbenzimidazole <=> Nicotinate + N1-(5-Phospho-alpha-D-ribosyl)-5,6-dimethylbenzimidazole + H+ (R04148, EC 2.4.2.21). Catalysed by nicotinate-nucleotide--dimethylbenzimidazole phosphoribosyltransferase: AX767_18665.
7. N1-(5-Phospho-alpha-D-ribosyl)-5,6-dimethylbenzimidazole => alpha-Ribazole. N1-(5-Phospho-alpha-D-ribosyl)-5,6-dimethylbenzimidazole + H2O <=> alpha-Ribazole + Orthophosphate (R04594, EC 3.1.3.73). Catalysed by alpha-ribazole phosphatase: AX767_18675.
8. Adenosine-GDP-cobinamide + alpha-Ribazole => Cobamide coenzyme. Cobamide coenzyme + GMP <=> Adenosine-GDP-cobinamide + alpha-Ribazole (R05223, EC 2.7.8.26). Catalysed by adenosylcobinamide-GDP ribazoletransferase: AX767_18670.

Riboflavin biosynthesis, plants and bacteria, GTP => riboflavin/FMN/FAD (module M00125, complete in this genome):
1. GTP => 2,5-Diamino-6-(5-phospho-D-ribosylamino)pyrimidin-4(3H)-one. GTP + 4 H2O <=> Formate + 2,5-Diamino-6-(5-phospho-D-ribosylamino)pyrimidin-4(3H)-one + 2 Orthophosphate (R00425, EC 3.5.4.25). Catalysed by 3,4-dihydroxy 2-butanone 4-phosphate synthase / GTP cyclohydrolase II: AX767_18030.
2. 2,5-Diamino-6-(5-phospho-D-ribosylamino)pyrimidin-4(3H)-one => 5-Amino-6-(5'-phosphoribosylamino)uracil. 2,5-Diamino-6-(5-phospho-D-ribosylamino)pyrimidin-4(3H)-one + H2O <=> 5-Amino-6-(5'-phosphoribosylamino)uracil + Ammonia (R03459, EC 3.5.4.26). Catalysed by diaminohydroxyphosphoribosylaminopyrimidine deaminase / 5-amino-6-(5-phosphoribosylamino)uracil reductase: AX767_18040.
3. 5-Amino-6-(5'-phosphoribosylamino)uracil => 5-Amino-6-(5'-phospho-D-ribitylamino)uracil. 5-Amino-6-(5'-phospho-D-ribitylamino)uracil + NADP+ <=> 5-Amino-6-(5'-phosphoribosylamino)uracil + NADPH + H+ (R03458, EC 1.1.1.193). Catalysed by diaminohydroxyphosphoribosylaminopyrimidine deaminase / 5-amino-6-(5-phosphoribosylamino)uracil reductase: AX767_18040.
4. 5-Amino-6-(5'-phospho-D-ribitylamino)uracil => 5-Amino-6-(1-D-ribitylamino)uracil. 5-Amino-6-(5'-phospho-D-ribitylamino)uracil + H2O <=> 5-Amino-6-(1-D-ribitylamino)uracil + Orthophosphate (R07280, EC 3.1.3.104). Catalysed by FMN hydrolase / 5-amino-6-(5-phospho-D-ribitylamino)uracil phosphatase: AX767_18350.
5. New starting compound: D-Ribulose 5-phosphate => L-3,4-Dihydroxybutan-2-one 4-phosphate. D-Ribulose 5-phosphate <=> L-3,4-Dihydroxybutan-2-one 4-phosphate + Formate (R07281, EC 4.1.99.12). Catalysed by 3,4-dihydroxy 2-butanone 4-phosphate synthase / GTP cyclohydrolase II: AX767_18030.
6. 5-Amino-6-(1-D-ribitylamino)uracil + L-3,4-Dihydroxybutan-2-one 4-phosphate => 6,7-Dimethyl-8-(D-ribityl)lumazine. 5-Amino-6-(1-D-ribitylamino)uracil + L-3,4-Dihydroxybutan-2-one 4-phosphate <=> 6,7-Dimethyl-8-(D-ribityl)lumazine + 2 H2O + Orthophosphate (R04457, EC 2.5.1.78). Catalysed by 6,7-dimethyl-8-ribityllumazine synthase: AX767_17115, AX767_18025.
7. 6,7-Dimethyl-8-(D-ribityl)lumazine => Riboflavin. 2 6,7-Dimethyl-8-(D-ribityl)lumazine <=> Riboflavin + 5-Amino-6-(1-D-ribitylamino)uracil (R00066, EC 2.5.1.9). Catalysed by riboflavin synthase: AX767_18035.
8. Riboflavin => FMN. ATP + Riboflavin <=> ADP + FMN (R00549, EC 2.7.1.26). Catalysed by riboflavin kinase / FMN adenylyltransferase: AX767_14550.
9. FMN => FAD. ATP + FMN <=> Diphosphate + FAD (R00161, EC 2.7.7.2). Catalysed by riboflavin kinase / FMN adenylyltransferase: AX767_14550.

Tetrahydrofolate biosynthesis, GTP => THF (module M00126, complete in this genome):
1. GTP => Formamidopyrimidine nucleoside triphosphate. GTP + H2O <=> Formamidopyrimidine nucleoside triphosphate (R00428, EC 3.5.4.16). Catalysed by GTP cyclohydrolase IA: AX767_05055.
2. Formamidopyrimidine nucleoside triphosphate => 2,5-Diaminopyrimidine nucleoside triphosphate. Formamidopyrimidine nucleoside triphosphate + H2O <=> 2,5-Diaminopyrimidine nucleoside triphosphate + Formate (R05046, EC 3.5.4.16). Catalysed by GTP cyclohydrolase IA: AX767_05055.
3. 2,5-Diaminopyrimidine nucleoside triphosphate <=> 2,5-Diamino-6-(5'-triphosphoryl-3',4'-trihydroxy-2'-oxopentyl)-amino-4-oxopyrimidine (R05048, EC 3.5.4.16). Catalysed by GTP cyclohydrolase IA: AX767_05055.
4. 2,5-Diamino-6-(5'-triphosphoryl-3',4'-trihydroxy-2'-oxopentyl)-amino-4-oxopyrimidine => 7,8-Dihydroneopterin 3'-triphosphate. 7,8-Dihydroneopterin 3'-triphosphate + H2O <=> 2,5-Diamino-6-(5'-triphosphoryl-3',4'-trihydroxy-2'-oxopentyl)-amino-4-oxopyrimidine (R04639, EC 3.5.4.16). Catalysed by GTP cyclohydrolase IA: AX767_05055.
5. 7,8-Dihydroneopterin 3'-triphosphate => Dihydroneopterin phosphate. 7,8-Dihydroneopterin 3'-triphosphate + H2O <=> Dihydroneopterin phosphate + Diphosphate (R04638, EC 3.6.1.67). Catalysed by dihydroneopterin triphosphate diphosphatase: AX767_05065.
6. Dihydroneopterin phosphate => 7,8-Dihydroneopterin. Reaction R04621. No gene is listed for this step.
Alternative to steps 5-6: 7,8-Dihydroneopterin 3'-triphosphate => 7,8-Dihydroneopterin. 7,8-Dihydroneopterin 3'-triphosphate + 3 H2O <=> 7,8-Dihydroneopterin + 3 Orthophosphate (R04620, EC 3.1.3.1). Catalysed by alkaline phosphatase D: AX767_10015.
7. 7,8-Dihydroneopterin => 6-(Hydroxymethyl)-7,8-dihydropterin. 7,8-Dihydroneopterin <=> Glycolaldehyde + 6-(Hydroxymethyl)-7,8-dihydropterin (R03504, EC 4.1.2.25). Catalysed by 7,8-dihydroneopterin aldolase/epimerase/oxygenase: AX767_06315.
8. 6-(Hydroxymethyl)-7,8-dihydropterin => 6-Hydroxymethyl-7,8-dihydropterin diphosphate. ATP + 6-(Hydroxymethyl)-7,8-dihydropterin <=> AMP + 6-Hydroxymethyl-7,8-dihydropterin diphosphate (R03503, EC 2.7.6.3). Catalysed by 2-amino-4-hydroxy-6-hydroxymethyldihydropteridine diphosphokinase: AX767_15480.
9. From the product of step 7: 6-(Hydroxymethyl)-7,8-dihydropterin => Dihydropteroate. 6-(Hydroxymethyl)-7,8-dihydropterin + 4-Aminobenzoate <=> Dihydropteroate + H2O (R03066, EC 2.5.1.15). Catalysed by dihydropteroate synthase: AX767_18940.
10. From the product of step 8: 6-Hydroxymethyl-7,8-dihydropterin diphosphate => Dihydropteroate. 6-Hydroxymethyl-7,8-dihydropterin diphosphate + 4-Aminobenzoate <=> Diphosphate + Dihydropteroate (R03067, EC 2.5.1.15). Catalysed by dihydropteroate synthase: AX767_18940.
11. Dihydropteroate => Dihydrofolate. ATP + Dihydropteroate + L-Glutamate <=> ADP + Orthophosphate + Dihydrofolate (R02237, EC 6.3.2.12, 6.3.2.17). Catalysed by dihydrofolate synthase / folylpolyglutamate synthase: AX767_03900.
12. Dihydrofolate <=> Tetrahydrofolate. Tetrahydrofolate + NAD+ <=> Dihydrofolate + NADH + H+ (R00936, EC 1.5.1.3). Catalysed by dihydrofolate reductase: AX767_03410. Alternatively: Tetrahydrofolate + NADP+ <=> Dihydrofolate + NADPH + H+ (R00939, EC 1.5.1.3). Catalysed by dihydrofolate reductase: AX767_03410.

Coenzyme A biosynthesis, pantothenate => CoA (module M00120, complete in this genome):
1. Pantothenate => D-4'-Phosphopantothenate. ATP + Pantothenate <=> ADP + D-4'-Phosphopantothenate (R03018, EC 2.7.1.33). Catalysed by type III pantothenate kinase: AX767_07615.
2. D-4'-Phosphopantothenate => (R)-4'-Phosphopantothenoyl-L-cysteine. CTP + D-4'-Phosphopantothenate + L-Cysteine <=> CMP + Diphosphate + (R)-4'-Phosphopantothenoyl-L-cysteine (R04231, EC 6.3.2.5). Catalysed by phosphopantothenoylcysteine decarboxylase / phosphopantothenate---cysteine ligase: AX767_02135.
3. (R)-4'-Phosphopantothenoyl-L-cysteine => Pantetheine 4'-phosphate. (R)-4'-Phosphopantothenoyl-L-cysteine <=> Pantetheine 4'-phosphate + CO2 (R03269, EC 4.1.1.36). Catalysed by phosphopantothenoylcysteine decarboxylase / phosphopantothenate---cysteine ligase: AX767_02135.
4. Pantetheine 4'-phosphate => Dephospho-CoA. ATP + Pantetheine 4'-phosphate <=> Diphosphate + Dephospho-CoA (R03035, EC 2.7.7.3). Catalysed by pantetheine-phosphate adenylyltransferase: AX767_14070.
5. Dephospho-CoA => CoA. ATP + Dephospho-CoA <=> ADP + CoA (R00130, EC 2.7.1.24). Catalysed by dephospho-CoA kinase: AX767_05265.

Molybdenum cofactor biosynthesis, GTP => molybdenum cofactor (module M00880, complete in this genome):
1. GTP => (8S)-3',8-Cyclo-7,8-dihydroguanosine 5'-triphosphate. GTP + S-Adenosyl-L-methionine + Reduced acceptor <=> (8S)-3',8-Cyclo-7,8-dihydroguanosine 5'-triphosphate + 5'-Deoxyadenosine + L-Methionine + Acceptor (R09394, EC 4.1.99.22). Catalysed by GTP 3',8-cyclase: AX767_00010.
2. (8S)-3',8-Cyclo-7,8-dihydroguanosine 5'-triphosphate => Precursor Z. (8S)-3',8-Cyclo-7,8-dihydroguanosine 5'-triphosphate + H2O <=> Precursor Z + Diphosphate (R11372, EC 4.6.1.17). Catalysed by cyclic pyranopterin monophosphate synthase: moaC (AX767_11150).
3. Precursor Z => Molybdopterin. Precursor Z + 2 Thiocarboxy-[sulfur-carrier protein] <=> Molybdopterin + 2 Sulfur-carrier protein (R09395, EC 2.8.1.12). Catalysed by molybdopterin synthase catalytic subunit: AX767_17040.
4. Molybdopterin => Adenylated molybdopterin. ATP + Molybdopterin <=> Diphosphate + Adenylated molybdopterin (R09726, EC 2.7.7.75). Catalysed by molybdopterin adenylyltransferase: AX767_02560.
5. Adenylated molybdopterin => Molybdoenzyme molybdenum cofactor. Adenylated molybdopterin + Molybdate <=> Molybdoenzyme molybdenum cofactor + AMP + H2O (R09735, EC 2.10.1.1). Catalysed by molybdopterin molybdotransferase: AX767_00020, AX767_17030.

Lipoic acid biosynthesis, plants and bacteria, octanoyl-ACP => dihydrolipoyl-E2/H (module M00881, complete in this genome):
1. Octanoyl-[acp] => [Lipoyl-carrier protein E2]-N6-octanoyl-L-lysine. Octanoyl-[acp] + Lipoyl-carrier protein E2 <=> [Lipoyl-carrier protein E2]-N6-octanoyl-L-lysine + Acyl-carrier protein (R12427, EC 2.3.1.181). Catalysed by lipoyl(octanoyl) transferase: AX767_08740.
2. [Lipoyl-carrier protein E2]-N6-octanoyl-L-lysine => Enzyme N6-(dihydrolipoyl)lysine. [Lipoyl-carrier protein E2]-N6-octanoyl-L-lysine + [Fe-S] cluster scaffold protein carrying a [4Fe-4S]2+ cluster + 2 S-Adenosyl-L-methionine + 2 Reduced [2Fe-2S] ferredoxin + 8 H+ <=> Enzyme N6-(dihydrolipoyl)lysine + [Fe-S] cluster scaffold protein + 2 Hydrogen sulfide + 4 Fe2+ + 2 L-Methionine + 2 5'-Deoxyadenosine + 2 Oxidized [2Fe-2S] ferredoxin (R12423, EC 2.8.1.8). Catalysed by lipoyl synthase: AX767_08745.
3. From the substrate of step 1: Octanoyl-[acp] => [Glycine cleavage system H]-N6-octanoyl-L-lysine. Octanoyl-[acp] + Glycine cleavage system H <=> [Glycine cleavage system H]-N6-octanoyl-L-lysine + Acyl-carrier protein (R12428, EC 2.3.1.181). Catalysed by lipoyl(octanoyl) transferase: AX767_08740.
4. [Glycine cleavage system H]-N6-octanoyl-L-lysine => Dihydrolipoylprotein. [Glycine cleavage system H]-N6-octanoyl-L-lysine + [Fe-S] cluster scaffold protein carrying a [4Fe-4S]2+ cluster + 2 S-Adenosyl-L-methionine + 2 Reduced [2Fe-2S] ferredoxin + 8 H+ <=> Dihydrolipoylprotein + [Fe-S] cluster scaffold protein + 2 Hydrogen sulfide + 4 Fe2+ + 2 L-Methionine + 2 5'-Deoxyadenosine + 2 Oxidized [2Fe-2S] ferredoxin (R12424, EC 2.8.1.8). Catalysed by lipoyl synthase: AX767_08745.

Glutathione biosynthesis, glutamate => glutathione (module M00118, complete in this genome):
1. L-Glutamate => gamma-L-Glutamyl-L-cysteine. ATP + L-Glutamate + L-Cysteine <=> ADP + Orthophosphate + gamma-L-Glutamyl-L-cysteine (R00894, EC 6.3.2.2). Catalysed by glutamate---cysteine ligase: AX767_02820, AX767_11905.
2. gamma-L-Glutamyl-L-cysteine => Glutathione. ATP + gamma-L-Glutamyl-L-cysteine + Glycine <=> ADP + Orthophosphate + Glutathione (R00497, EC 6.3.2.3). Catalysed by glutathione synthase: AX767_11930.

Pimeloyl-ACP biosynthesis, BioC-BioH pathway, malonyl-ACP => pimeloyl-ACP (module M00572, partly present):
1. Malonyl-[acyl-carrier protein] => Malonyl-[acp] methyl ester. S-Adenosyl-L-methionine + Malonyl-[acyl-carrier protein] <=> S-Adenosyl-L-homocysteine + Malonyl-[acp] methyl ester (R09543, EC 2.1.1.197). Catalysed by malonyl-CoA O-methyltransferase: AX767_13975.
2. Malonyl-[acp] methyl ester => 3-Ketoglutaryl-[acp] methyl ester. Malonyl-[acp] methyl ester + Malonyl-[acyl-carrier protein] <=> 3-Ketoglutaryl-[acp] methyl ester + CO2 + Acyl-carrier protein (R10115, EC 2.3.1.179, 2.3.1.41). Catalysed by 3-oxoacyl-[acyl-carrier-protein] synthase I: AX767_09355; 3-oxoacyl-[acyl-carrier-protein] synthase II: AX767_10330, AX767_15085, AX767_19245.
3. 3-Ketoglutaryl-[acp] methyl ester => 3-Hydroxyglutaryl-[acp] methyl ester. 3-Ketoglutaryl-[acp] methyl ester + NADPH + H+ <=> 3-Hydroxyglutaryl-[acp] methyl ester + NADP+ (R10116, EC 1.1.1.100). Catalysed by 3-oxoacyl-[acyl-carrier protein] reductase: AX767_09240, AX767_10300, AX767_14510, fabG (AX767_15075), fabG (AX767_19240), fabG (AX767_20795).
4. 3-Hydroxyglutaryl-[acp] methyl ester => Enoylglutaryl-[acp] methyl ester. 3-Hydroxyglutaryl-[acp] methyl ester <=> Enoylglutaryl-[acp] methyl ester + H2O (R10117, EC 4.2.1.59). Catalysed by 3-hydroxyacyl-[acyl-carrier-protein] dehydratase: AX767_18870.
5. Enoylglutaryl-[acp] methyl ester => Glutaryl-[acp] methyl ester. Enoylglutaryl-[acp] methyl ester + NADPH + H+ <=> Glutaryl-[acp] methyl ester + NADP+ (R10118, EC 1.3.1.10). Catalysed by enoyl-[acyl-carrier protein] reductase I: AX767_19480.
6. Glutaryl-[acp] methyl ester => 3-Ketopimeloyl-[acp] methyl ester. Glutaryl-[acp] methyl ester + Malonyl-[acyl-carrier protein] <=> 3-Ketopimeloyl-[acp] methyl ester + CO2 + Acyl-carrier protein (R10119, EC 2.3.1.179, 2.3.1.41). Catalysed by 3-oxoacyl-[acyl-carrier-protein] synthase I: AX767_09355; 3-oxoacyl-[acyl-carrier-protein] synthase II: AX767_10330, AX767_15085, AX767_19245.
7. 3-Ketopimeloyl-[acp] methyl ester => 3-Hydroxypimeloyl-[acp] methyl ester. 3-Ketopimeloyl-[acp] methyl ester + NADPH + H+ <=> 3-Hydroxypimeloyl-[acp] methyl ester + NADP+ (R10120, EC 1.1.1.100). Catalysed by 3-oxoacyl-[acyl-carrier protein] reductase: AX767_09240, AX767_10300, AX767_14510, fabG.
8. 3-Hydroxypimeloyl-[acp] methyl ester => Enoylpimeloyl-[acp] methyl ester. 3-Hydroxypimeloyl-[acp] methyl ester <=> Enoylpimeloyl-[acp] methyl ester + H2O (R10121, EC 4.2.1.59). Catalysed by 3-hydroxyacyl-[acyl-carrier-protein] dehydratase: AX767_18870.
9. Enoylpimeloyl-[acp] methyl ester => Pimeloyl-[acyl-carrier protein] methyl ester. Enoylpimeloyl-[acp] methyl ester + NADPH + H+ <=> Pimeloyl-[acyl-carrier protein] methyl ester + NADP+ (R10122, EC 1.3.1.10). Catalysed by enoyl-[acyl-carrier protein] reductase I: AX767_19480.
10. Pimeloyl-[acyl-carrier protein] methyl ester => Pimeloyl-[acyl-carrier protein]. Reaction R09725. No gene is listed for this step.

De novo pyrimidine biosynthesis, glutamine (+ PRPP) => UMP (module M00051, partly present):
1. L-Glutamine => Carbamoyl phosphate. 2 ATP + L-Glutamine + HCO3- + H2O <=> 2 ADP + Orthophosphate + L-Glutamate + Carbamoyl phosphate (R00575, EC 6.3.5.5). Catalysed by carbamoyl-phosphate synthase large subunit: carB (AX767_18900); carbamoyl-phosphate synthase small subunit: AX767_18895.
2. Carbamoyl phosphate => N-Carbamoyl-L-aspartate. Carbamoyl phosphate + L-Aspartate <=> Orthophosphate + N-Carbamoyl-L-aspartate (R01397, EC 2.1.3.2). Catalysed by aspartate carbamoyltransferase catalytic subunit: pyrB (AX767_13745).
3. N-Carbamoyl-L-aspartate => (S)-Dihydroorotate. (S)-Dihydroorotate + H2O <=> N-Carbamoyl-L-aspartate (R01993, EC 3.5.2.3). Catalysed by dihydroorotase: AX767_07205, AX767_09235, AX767_13750.
4. (S)-Dihydroorotate => Orotate. (S)-Dihydroorotate + Quinone <=> Orotate + Hydroquinone (R01868, EC 1.3.5.2). Catalysed by dihydroorotate dehydrogenase: AX767_00915.
5. Orotate + 5-Phospho-alpha-D-ribose 1-diphosphate => Orotidine 5'-phosphate. Orotidine 5'-phosphate + Diphosphate <=> Orotate + 5-Phospho-alpha-D-ribose 1-diphosphate (R01870, EC 2.4.2.10). Catalysed by orotate phosphoribosyltransferase: AX767_09185.
6. Orotidine 5'-phosphate => UMP. Orotidine 5'-phosphate <=> UMP + CO2 (R00965, EC 4.1.1.23). Catalysed by orotidine-5'-phosphate decarboxylase: AX767_11495.

Ubiquinone biosynthesis, prokaryotes, chorismate (+ polyprenyl-PP) => ubiquinol (module M00117, partly present):
1. Chorismate <=> 4-Hydroxybenzoate. 4-Hydroxybenzoate + Pyruvate <=> Chorismate (R01302, EC 4.1.3.40). Catalysed by chorismate lyase / 3-hydroxybenzoate synthase: AX767_19270.
2. 4-Hydroxybenzoate + all-trans-Polyprenyl diphosphate => 4-Hydroxy-3-polyprenylbenzoate. all-trans-Polyprenyl diphosphate + 4-Hydroxybenzoate <=> 4-Hydroxy-3-polyprenylbenzoate + Diphosphate (R05000, EC 2.5.1.39). Catalysed by 4-hydroxybenzoate polyprenyltransferase: AX767_08160.
3. 4-Hydroxy-3-polyprenylbenzoate => 2-Polyprenylphenol. Reaction R04985. No gene is listed for this step.
4. 2-Polyprenylphenol => 2-Polyprenyl-6-hydroxyphenol. Reaction R08768. No gene is listed for this step.
5. 2-Polyprenyl-6-hydroxyphenol => 2-Polyprenyl-6-methoxyphenol. 2-Polyprenyl-6-hydroxyphenol + S-Adenosyl-L-methionine <=> 2-Polyprenyl-6-methoxyphenol + S-Adenosyl-L-homocysteine (R08769, EC 2.1.1.222). Catalysed by 2-polyprenyl-6-hydroxyphenyl methylase / 3-demethylubiquinone-9 3-methyltransferase: AX767_16015, AX767_17615.
6. 2-Polyprenyl-6-methoxyphenol => 2-Methoxy-6-all-trans-polyprenyl-1,4-benzoquinol. Reaction R12658. No gene is listed for this step.
7. 2-Methoxy-6-all-trans-polyprenyl-1,4-benzoquinol => 5-Methoxy-2-methyl-3-(all-trans-polyprenyl)benzene-1,4-diol. S-Adenosyl-L-methionine + 2-Methoxy-6-all-trans-polyprenyl-1,4-benzoquinol <=> S-Adenosyl-L-homocysteine + 5-Methoxy-2-methyl-3-(all-trans-polyprenyl)benzene-1,4-diol (R09737, EC 2.1.1.201). Catalysed by demethylmenaquinone methyltransferase / 2-methoxy-6-polyprenyl-1,4-benzoquinol methylase: AX767_05105.
8. 5-Methoxy-2-methyl-3-(all-trans-polyprenyl)benzene-1,4-diol => 3-Demethylubiquinol. 5-Methoxy-2-methyl-3-(all-trans-polyprenyl)benzene-1,4-diol + Reduced acceptor + Oxygen <=> 3-Demethylubiquinol + Acceptor + H2O (R12067, EC 1.14.99.60). Catalysed by 3-demethoxyubiquinol 3-hydroxylase: AX767_05895.
9. 3-Demethylubiquinol => Ubiquinol. S-Adenosyl-L-methionine + 3-Demethylubiquinol <=> S-Adenosyl-L-homocysteine + Ubiquinol (R12657, EC 2.1.1.64). Catalysed by 2-polyprenyl-6-hydroxyphenyl methylase / 3-demethylubiquinone-9 3-methyltransferase: AX767_16015, AX767_17615.

NAD biosynthesis, tryptophan => quinolinate => NAD (module M00912, partly present):
1. L-Tryptophan => L-Formylkynurenine. L-Tryptophan + Oxygen <=> L-Formylkynurenine (R00678, EC 1.13.11.11). Catalysed by tryptophan 2,3-dioxygenase: AX767_15380.
2. L-Formylkynurenine => L-Kynurenine. L-Formylkynurenine + H2O <=> Formate + L-Kynurenine (R01959, EC 3.5.1.9). Catalysed by arylformamidase: AX767_15390.
3. L-Kynurenine => 3-Hydroxy-L-kynurenine. Reaction R01960. No gene is listed for this step.
4. 3-Hydroxy-L-kynurenine => 3-Hydroxyanthranilate. 3-Hydroxy-L-kynurenine + H2O <=> 3-Hydroxyanthranilate + L-Alanine (R02668, EC 3.7.1.3). Catalysed by kynureninase: AX767_15385.
5. 3-Hydroxyanthranilate => 2-Amino-3-carboxymuconate semialdehyde. Reaction R02665. No gene is listed for this step.
6. 2-Amino-3-carboxymuconate semialdehyde => Quinolinate. Quinolinate + H2O <=> 2-Amino-3-carboxymuconate semialdehyde (R04293). Non-enzymatic.
7. Quinolinate => Nicotinate D-ribonucleotide. Reaction R03348. No gene is listed for this step.
8. Nicotinate D-ribonucleotide => Deamino-NAD+. ATP + Nicotinate D-ribonucleotide <=> Diphosphate + Deamino-NAD+ (R03005, EC 2.7.7.18). Catalysed by nicotinate-nucleotide adenylyltransferase: AX767_19290.
9. Deamino-NAD+ => NAD+. ATP + Deamino-NAD+ + Ammonia <=> AMP + Diphosphate + NAD+ (R00189, EC 6.3.1.5). Catalysed by NAD+ synthase: AX767_12815. Alternatively: ATP + Deamino-NAD+ + L-Glutamine + H2O <=> AMP + Diphosphate + NAD+ + L-Glutamate (R00257, EC 6.3.5.1). Catalysed by NAD+ synthase (glutamine-hydrolysing): AX767_20690.

Pyridoxal phosphate biosynthesis, erythrose-4P => pyridoxal-P (module M00124, partly present):
1. D-Erythrose 4-phosphate <=> 4-Phospho-D-erythronate. Reaction R01825. No gene is listed for this step.
2. 4-Phospho-D-erythronate <=> 2-Oxo-3-hydroxy-4-phosphobutanoate. Reaction R04210. No gene is listed for this step.
3. 2-Oxo-3-hydroxy-4-phosphobutanoate <=> O-Phospho-4-hydroxy-L-threonine. O-Phospho-4-hydroxy-L-threonine + 2-Oxoglutarate <=> 2-Oxo-3-hydroxy-4-phosphobutanoate + L-Glutamate (R05085, EC 2.6.1.52). Catalysed by phosphoserine aminotransferase: AX767_15995.
4. O-Phospho-4-hydroxy-L-threonine => 2-Amino-3-oxo-4-phosphonooxybutyrate. O-Phospho-4-hydroxy-L-threonine + NAD+ <=> 2-Amino-3-oxo-4-phosphonooxybutyrate + NADH + H+ (R05681, EC 1.1.1.262). Catalysed by 4-hydroxythreonine-4-phosphate dehydrogenase: AX767_05415.
5. 2-Amino-3-oxo-4-phosphonooxybutyrate => 3-Amino-2-oxopropyl phosphate. 2-Amino-3-oxo-4-phosphonooxybutyrate <=> 3-Amino-2-oxopropyl phosphate + CO2 (R07406, EC 1.1.1.262). Catalysed by 4-hydroxythreonine-4-phosphate dehydrogenase: AX767_05415.
6. 3-Amino-2-oxopropyl phosphate => Pyridoxine phosphate. 3-Amino-2-oxopropyl phosphate + 1-Deoxy-D-xylulose 5-phosphate <=> Pyridoxine phosphate + Orthophosphate + 2 H2O (R05838, EC 2.6.99.2). Catalysed by pyridoxine 5-phosphate synthase: AX767_15145.
7. Pyridoxine phosphate => Pyridoxal phosphate. Pyridoxine phosphate + Oxygen <=> Hydrogen peroxide + Pyridoxal phosphate (R00278, EC 1.4.3.5). Catalysed by pyridoxamine 5'-phosphate oxidase: AX767_03265.

Adenine ribonucleotide biosynthesis, IMP => ADP,ATP (module M00049, partly present):
1. IMP => N6-(1,2-Dicarboxyethyl)-AMP. Reaction R01135. No gene is listed for this step.
2. N6-(1,2-Dicarboxyethyl)-AMP => AMP. N6-(1,2-Dicarboxyethyl)-AMP <=> Fumarate + AMP (R01083, EC 4.3.2.2). Catalysed by adenylosuccinate lyase: AX767_11190.
3. AMP => ADP. ATP + AMP <=> 2 ADP (R00127, EC 2.7.4.3). Catalysed by adenylate kinase: AX767_19020.
4. ADP => ATP. ATP + NDP <=> ADP + Nucleoside triphosphate (R00331, EC 2.7.4.6). Catalysed by nucleoside-diphosphate kinase: AX767_00760.

Pyrimidine ribonucleotide biosynthesis, UMP => UDP/UTP,CDP/CTP (module M00052, partly present):
1. UMP <=> UDP. ATP + UMP <=> ADP + UDP (R00158, EC 2.7.4.22). Catalysed by uridylate kinase: AX767_18825.
2. UDP <=> UTP. ATP + UDP <=> ADP + UTP (R00156, EC 2.7.4.6). Catalysed by nucleoside-diphosphate kinase: AX767_00760.
3. UTP => CTP. Reaction R00571 or R00573. No gene is listed for this step.
4. CTP <=> CDP. ATP + CDP <=> ADP + CTP (R00570, EC 2.7.4.6). Catalysed by nucleoside-diphosphate kinase: AX767_00760.

C1-unit interconversion, prokaryotes (module M00140, partly present):
1. Tetrahydrofolate => 5,10-Methylenetetrahydrofolate. 5,10-Methylenetetrahydrofolate + Glycine + H2O <=> Tetrahydrofolate + L-Serine (R00945, EC 2.1.2.1). Catalysed by glycine hydroxymethyltransferase: glyA (AX767_18085).
2. 5,10-Methylenetetrahydrofolate <=> 5,10-Methenyltetrahydrofolate. 5,10-Methylenetetrahydrofolate + NADP+ <=> 5,10-Methenyltetrahydrofolate + NADPH (R01220, EC 1.5.1.5). Catalysed by methylenetetrahydrofolate dehydrogenase (NADP+) / methenyltetrahydrofolate cyclohydrolase: AX767_00895.
3. 5,10-Methenyltetrahydrofolate <=> 10-Formyltetrahydrofolate. 5,10-Methenyltetrahydrofolate + H2O <=> 10-Formyltetrahydrofolate + H+ (R01655, EC 3.5.4.9). Catalysed by methylenetetrahydrofolate dehydrogenase (NADP+) / methenyltetrahydrofolate cyclohydrolase: AX767_00895.
4. 10-Formyltetrahydrofolate => Tetrahydrofolate. Reaction R00943. No gene is listed for this step.

Further reactions:
Uroporphyrinogen III => Precorrin 2. 2 S-Adenosyl-L-methionine + Uroporphyrinogen III <=> 2 S-Adenosyl-L-homocysteine + Precorrin 2 (R03194, EC 2.1.1.107). Catalysed by uroporphyrin-III C-methyltransferase: AX767_02525; uroporphyrin-III C-methyltransferase: AX767_14940.
Sirohydrochlorin => Cobalt-sirohydrochlorin. Sirohydrochlorin + Cobalt ion <=> Cobalt-sirohydrochlorin + 2 H+ (R05807, EC 4.99.1.3). Catalysed by sirohydrochlorin cobaltochelatase: AX767_19415.
Cobyrinate => Cob(II)yrinate a,c diamide. Cobyrinate + 2 L-Glutamine + 2 ATP + 2 H2O <=> Cob(II)yrinate a,c diamide + 2 L-Glutamate + 2 ADP + 2 Orthophosphate (R05815, EC 6.3.5.11). Catalysed by cobyrinic acid a,c-diamide synthase: AX767_18560.
1,4-Dihydroxy-2-naphthoyl-CoA => 1,4-Dihydroxy-2-naphthoate. 1,4-Dihydroxy-2-naphthoyl-CoA + H2O <=> 1,4-Dihydroxy-2-naphthoate + CoA (R07262, EC 3.1.2.28). Catalysed by 1,4-dihydroxy-2-naphthoyl-CoA hydrolase: AX767_10175.
Hydrogenobyrinate => Hydrogenobyrinate a,c diamide. Hydrogenobyrinate + 2 L-Glutamine + 2 ATP + 2 H2O <=> Hydrogenobyrinate a,c diamide + 2 Orthophosphate + 2 L-Glutamate + 2 ADP (R05224, EC 6.3.5.9). Catalysed by cobyrinic acid a,c-diamide synthase: AX767_18560.
Hydrogenobyrinate a,c diamide => Cob(II)yrinate a,c diamide. Hydrogenobyrinate a,c diamide + Cobalt ion + ATP + H2O <=> Cob(II)yrinate a,c diamide + Orthophosphate + ADP + H+ (R05227, EC 6.6.1.2). Catalysed by cobaltochelatase CobN: AX767_18600.
4-Amino-2-methyl-5-(phosphooxymethyl)pyrimidine => 4-Amino-5-hydroxymethyl-2-methylpyrimidine diphosphate. ATP + 4-Amino-2-methyl-5-(phosphooxymethyl)pyrimidine <=> ADP + 4-Amino-5-hydroxymethyl-2-methylpyrimidine diphosphate (R04509, EC 2.7.4.7). Catalysed by hydroxymethylpyrimidine/phosphomethylpyrimidine kinase: AX767_13690.
Thiamin monophosphate => Thiamin diphosphate. ATP + Thiamin monophosphate <=> ADP + Thiamin diphosphate (R00617, EC 2.7.4.16). Catalysed by thiamine-monophosphate kinase: AX767_12390.
Demethylmenaquinol => Menaquinol. Demethylmenaquinol + S-Adenosyl-L-methionine <=> Menaquinol + S-Adenosyl-L-homocysteine (R09736, EC 2.1.1.163). Catalysed by demethylmenaquinone methyltransferase / 2-methoxy-6-polyprenyl-1,4-benzoquinol methylase: AX767_05105.
Coproporphyrin III => Fe-coproporphyrin III. Fe-coproporphyrin III + 2 H+ <=> Coproporphyrin III + Fe2+ (R11329, EC 4.99.1.9). Catalysed by protoporphyrin/coproporphyrin ferrochelatase: AX767_18345.
D-Glucose 1-phosphate => UDP-glucose. UTP + D-Glucose 1-phosphate <=> Diphosphate + UDP-glucose (R00289, EC 2.7.7.9). Catalysed by UTP--glucose-1-phosphate uridylyltransferase: AX767_14730.
UDP-glucose => UDP-glucuronate. UDP-glucose + H2O + 2 NAD+ <=> UDP-glucuronate + 2 NADH + 2 H+ (R00286, EC 1.1.1.22). Catalysed by UDPglucose 6-dehydrogenase: AX767_07640.
L-Gulonate => L-Gulono-1,4-lactone. L-Gulono-1,4-lactone + H2O <=> L-Gulonate (R02933, EC 3.1.1.17). Catalysed by gluconolactonase: AX767_02315, AX767_04485.
2-Dehydropantoate => (R)-Pantoate. (R)-Pantoate + NADP+ <=> 2-Dehydropantoate + NADPH + H+ (R02472, EC 1.1.1.169). Catalysed by 2-dehydropantoate 2-reductase: AX767_09435, AX767_17820, AX767_20315.
L-Valine <=> 3-Methyl-2-oxobutanoic acid. L-Valine + 2-Oxoglutarate <=> 3-Methyl-2-oxobutanoic acid + L-Glutamate (R01214, EC 2.6.1.42). Catalysed by branched-chain amino acid aminotransferase: AX767_09400.
3-Aminopropanal => beta-Alanine. 3-Aminopropanal + NAD+ + H2O <=> beta-Alanine + NADH + H+ (R00904, EC 1.2.1.3). Catalysed by aldehyde dehydrogenase (NAD+): AX767_20780.
Phylloquinone => Phylloquinol. Phylloquinone + NADH + H+ <=> Phylloquinol + NAD+ (R03816, EC 1.6.5.2). Catalysed by NAD(P)H dehydrogenase (quinone): AX767_17915.
Heme => Heme O. Heme + H2O + trans,trans-Farnesyl diphosphate <=> Heme O + Diphosphate (R07411, EC 2.5.1.141). Catalysed by heme o synthase: AX767_14030.
GTP => 7,8-Dihydroneopterin 3'-triphosphate. GTP + H2O <=> 7,8-Dihydroneopterin 3'-triphosphate + Formate (R00424, EC 3.5.4.16). Catalysed by GTP cyclohydrolase IA: AX767_05055.
7,8-Dihydroneopterin 3'-triphosphate => 6-Pyruvoyltetrahydropterin. 7,8-Dihydroneopterin 3'-triphosphate <=> 6-Pyruvoyltetrahydropterin + Triphosphate (R04286, EC 4.2.3.12). Catalysed by 6-pyruvoyltetrahydropterin/6-carboxytetrahydropterin synthase: AX767_08755.
Menaquinone => Menaquinol. Menaquinone + H+ + NADH <=> Menaquinol + NAD+ (R02964, EC 1.6.5.2). Catalysed by NAD(P)H dehydrogenase (quinone): AX767_17915.
NAD+ => NADP+. ATP + NAD+ <=> ADP + NADP+ (R00104, EC 2.7.1.23). Catalysed by NAD+ kinase: ppnK (AX767_14230).
Dihydrofolate <=> Folate. Dihydrofolate + NAD+ <=> Folate + NADH + H+ (R02235, EC 1.5.1.3). Catalysed by dihydrofolate reductase: AX767_03410.
Folate => Tetrahydrofolate. Tetrahydrofolate + 2 NAD+ <=> Folate + 2 NADH + 2 H+ (R00937, EC 1.5.1.3). Catalysed by dihydrofolate reductase: AX767_03410.
Tetrahydrofolate <=> THF-L-glutamate. ATP + Tetrahydrofolate + L-Glutamate <=> ADP + Orthophosphate + THF-L-glutamate (R00942, EC 6.3.2.17). Catalysed by dihydrofolate synthase / folylpolyglutamate synthase: AX767_03900.
Folate => Tetrahydrofolate. Tetrahydrofolate + 2 NADP+ <=> Folate + 2 NADPH + 2 H+ (R00940, EC 1.5.1.3). Catalysed by dihydrofolate reductase: AX767_03410.
Dihydrofolate <=> Folate. Dihydrofolate + NADP+ <=> Folate + NADPH + H+ (R02236, EC 1.5.1.3). Catalysed by dihydrofolate reductase: AX767_03410.
4-Amino-5-hydroxymethyl-2-methylpyrimidine => 4-Amino-2-methyl-5-(phosphooxymethyl)pyrimidine. ATP + 4-Amino-5-hydroxymethyl-2-methylpyrimidine <=> ADP + 4-Amino-2-methyl-5-(phosphooxymethyl)pyrimidine (R03471, EC 2.7.1.49). Catalysed by hydroxymethylpyrimidine/phosphomethylpyrimidine kinase: AX767_13690.
Enzyme N6-(dihydrolipoyl)lysine <=> Enzyme N6-(lipoyl)lysine. Enzyme N6-(dihydrolipoyl)lysine + NAD+ <=> Enzyme N6-(lipoyl)lysine + NADH + H+ (R07618, EC 1.8.1.4). Catalysed by dihydrolipoyl dehydrogenase: AX767_00810, AX767_00865.
L-Methionine => S-Adenosyl-L-methionine. Orthophosphate + Diphosphate + S-Adenosyl-L-methionine <=> ATP + L-Methionine + H2O (R00177, EC 2.5.1.6). Catalysed by S-adenosylmethionine synthetase: AX767_05705.
Nicotinamide => Nicotinate. Nicotinamide + H2O <=> Nicotinate + Ammonia (R01268, EC 3.5.1.19). Catalysed by nicotinamidase/pyrazinamidase: AX767_09745.
Nicotinate => Nicotinate D-ribonucleotide. Nicotinate D-ribonucleotide + Diphosphate + ADP + Orthophosphate <=> Nicotinate + 5-Phospho-alpha-D-ribose 1-diphosphate + ATP + H2O + H+ (R01724, EC 6.3.4.21). Catalysed by nicotinate phosphoribosyltransferase: AX767_16745.
Cob(I)alamin => Cobamide coenzyme. ATP + Cob(I)alamin <=> Triphosphate + Cobamide coenzyme (R01492, EC 2.5.1.17). Catalysed by cob(I)alamin adenosyltransferase: AX767_10225; cob(I)alamin adenosyltransferase: AX767_18585.
3-(4-Hydroxyphenyl)pyruvate => Homogentisate. 3-(4-Hydroxyphenyl)pyruvate + Oxygen <=> Homogentisate + CO2 (R02521, EC 1.13.11.27). Catalysed by 4-hydroxyphenylpyruvate dioxygenase: AX767_16690.
L-Cysteine => [Enzyme]-S-sulfanylcysteine. [Enzyme]-cysteine + L-Cysteine <=> [Enzyme]-S-sulfanylcysteine + L-Alanine (R07460, EC 2.8.1.7). Catalysed by cysteine desulfurase: AX767_00980.
7,8-Dihydrobiopterin => Tetrahydrobiopterin. Tetrahydrobiopterin + NADP+ <=> 7,8-Dihydrobiopterin + NADPH + H+ (R11765, EC 1.5.1.3). Catalysed by dihydrofolate reductase: AX767_03410.
THF-polyglutamate <=> THF-polyglutamate. ATP + THF-polyglutamate(n) + L-Glutamate <=> ADP + Orthophosphate + THF-polyglutamate(n+1) (R04241, EC 6.3.2.17). Catalysed by dihydrofolate synthase / folylpolyglutamate synthase: AX767_03900.

Modules complete in this genome:
Riboflavin biosynthesis, plants and bacteria, GTP => riboflavin/FMN/FAD (M00125)
Tetrahydrofolate biosynthesis, GTP => THF (M00126)
Glutathione biosynthesis, glutamate => glutathione (M00118)
Coenzyme A biosynthesis, pantothenate => CoA (M00120)
Heme biosynthesis, plants and bacteria, glutamate => heme (M00121)
Cobalamin biosynthesis, cobyrinate a,c-diamide => cobalamin (M00122)
Lipoic acid biosynthesis, plants and bacteria, octanoyl-ACP => dihydrolipoyl-E2/H (M00881)
Molybdenum cofactor biosynthesis, GTP => molybdenum cofactor (M00880)
